ReBMSucc (HelgeMonsson/MasterThesis), a genome-scale metabolic model of Escherichia coli str. K-12 substr. MG1655: subsystems with one or two reactions
The model file names no subsystems; reactions are grouped by the subsystem or pathway that their identifiers have in BiGG, VMH, KEGG or MetaCyc, so a group may be only a fragment of its pathway.

Benzoate degradation
1. 3-oxoadipyl-CoA thiolase (3OXCOAT), EC 2.3.1.16, 2.3.1.174
   CoA + 3-Oxoadipyl-CoA => Acetyl-CoA + Succinyl-CoA  (cytosol)
   Genes: paaJ

Alternate Carbon
1. Aconitate isomerase (spontaneous) (ACONIs), EC 5.3.3.7
   Trans-Aconitate <=> Cis-Aconitate  (cytosol)
   Genes: none (spontaneous)
2. Trans-aconitate methyltransferase (ACONMT), EC 2.1.1.144
   Trans-Aconitate + S-Adenosyl-L-methionine => E-3-carboxy-2-pentenedioate 6-methyl ester + S-Adenosyl-L-homocysteine  (cytosol)
   Genes: tam

Riboflavin metabolism
1. Acid phosphatase (FMN) (ACP1_FMN), EC 3.1.3.102, 3.1.3.2
   FMN + H2O => Phosphate + Riboflavin  (cytosol)
   Genes: yigB or cof or ybjI

Glycine, serine and threonine metabolism
1. Betaine-aldehyde dehydrogenase (BETALDHx), EC 1.2.1.8
   Betaine aldehyde + H2O + NAD+ => Glycine betaine + 2 H+ + NADH  (cytosol)
   Genes: betB

Alternate Carbon and Nitrogen source, Amines and Polyamines Metabolism
1. Betaine-aldehyde dehydrogenase (BETALDHy), EC 1.2.1.8
   Betaine aldehyde + H2O + NADP+ => Glycine betaine + 2 H+ + NADPH  (cytosol)
   Genes: betB

ROS Detoxification
1. Catalase (CAT), EC 1.11.1.21, 1.11.1.6
   2 Hydrogen peroxide => 2 H2O + O2  (cytosol)
   Genes: katE or katG
2. Superoxide dismutase (SPODM), EC 1.15.1.1
   2 H+ + 2 Superoxide anion => Hydrogen peroxide + O2  (cytosol)
   Genes: sodA or sodB

Other Amino Acid Metabolism
1. Choline dehydrogenase (CHOLD), EC 1.1.1, 1.1.1.1
   Choline + NAD+ => Betaine aldehyde + H+ + NADH  (cytosol)
   Genes: betA

Sulfite metabolism
1. Cyanide sulfurtransferase (CYANST), EC 2.8.1.1
   Hydrogen cyanide + Thiosulfate => H+ + Sulfite + Thiocyanate  (cytosol)
   Genes: glpE or ygaP or sseA

Iron uptake and metabolism
1. Flavodoxin reductase (NADPH) (FLDR2)
   2 Flavodoxin semi oxidized + NADPH => 2 Flavodoxin reduced + H+ + NADP+  (cytosol)
   Genes: (fpr and fldB) or (fpr and fldA)

Glutathione metabolism
1. Glutathione peridoxase (GTHPi), EC 1.11.1.9
   2 Reduced glutathione + Hydrogen peroxide => Oxidized glutathione + 2 H2O  (cytosol)
   Genes: btuE

Butanoate metabolism
1. HCO3 equilibration reaction (HCO3E), EC 4.2.1.1
   CO2 + H2O <=> H+ + Bicarbonate  (cytosol)
   Genes: can or cynT

Selenoamino acid metabolism
1. Selenophosphate synthase (SELNPS), EC 2.7.9.3
   ATP + H2O + Selenide => AMP + Phosphate + Selenophosphate  (cytosol)
   Genes: selD

Cofactor and Prosthetic Group Metabolism
1. Hydrogen peroxide reductase (thioredoxin) (THIORDXi), EC 1.11.1.15, 1.11.1.16
   Hydrogen peroxide + Reduced thioredoxin => 2 H2O + Oxidized thioredoxin  (cytosol)
   Genes: (trxA and bcp) or btuE or (trxC and bcp)

Nucleotides and nucleic acids
1. Uricase (URIC), EC 1.7.3.3
   2 H2O + O2 + Urate => Allantoin + CO2 + Hydrogen peroxide  (cytosol)